Phenylalanine metabolism in Francisella tularensis subsp. tularensis SCHU S4
Subsystem of 177416.18 (emmamglass/PATHGENN), a genome-scale metabolic model of Francisella tularensis subsp. tularensis SCHU S4. It holds 9 reactions and 12 genes.
The model file names no subsystems; reactions are grouped by the subsystem or pathway that their identifiers have in BiGG, VMH, KEGG or MetaCyc, so a group may be only a fragment of its pathway.
Identifiers like ftu:FTT_1531 are KEGG genes, often of other species, which seem to stand in for this genome's matching genes.

1. Succinyl-CoA:acetyl-CoA C-acyltransferase, EC 2.3.1.-, 2.3.1.16, 2.3.1.174
   Succinyl-CoA + Acetyl-CoA <-> 3-Oxoadipyl-CoA + CoA  (cytosol)
   Genes: ftu:FTT_1531

2. Phenylalanine Transaminase, EC 2.6.1.1, 2.6.1.5, 2.6.1.57
   L-Glutamate + Phenylpyruvate <-> 2-Oxoglutarate + L-Phenylalanine  (cytosol)
   Genes: ftu:FTT_0884c or ftu:FTT_1165c

3. L-Phenylalanine:Oxygen Oxidoreductase (Decarboxylating), EC 1.11.1.21, 1.11.1.7, 1.13.12.9
   O2 + L-Phenylalanine -> H2O + CO2 + 2-Phenylacetamide  (cytosol)
   Genes: ftu:FTT_0721c

4. 2-phenylacetamide amidohydrolase, EC 3.5.1.4
   2-Phenylacetamide + H2O + H+ <-> PACT + NH3  (cytosol)
   Genes: lagg:B0E33_10030 or vei:Veis_0353

5. Caffeoyl-CoA O-methyltransferase, EC 2.1.1.104
   Caffeoyl-CoA + S-Adenosyl-L-methionine <-> Feruloyl-CoA + S-Adenosyl-homocysteine + H+  (cytosol)
   Genes: ftq:RO31_0708 or frt:F7308_1931

6. Phenylacetyl-Coa:Oxygen Oxidoreductase (1,2-Epoxidizing), EC 1.14.13.149
   Phenylacetyl-CoA + NADPH + O2 + H+ -> 2-(1,2-Epoxy-1,2-dihydrophenyl)acetyl-CoA + H2O + NADP  (cytosol)
   Genes: bcoh:BC6307_11075

7. Phenylglyoxylate:Nad+ Oxidoreductase (Coa Benzoylating), EC 1.2.1.58
   Benzoylformate + NAD + CoA <-> NADH + CO2 + Benzoyl-CoA  (cytosol)
   Genes: tak:Tharo_1291

8. N-Benzoylglycine amidohydrolase, EC 3.5.1.32
   Hippurate + H2O <-> Glycine + Benzoate  (cytosol)
   Genes: bapi:BBC0122_000750

9. 2,3-Dehydroadipyl-Coa Hydratase, EC 4.2.1.17
   (3S)-3-Hydroxyadipyl-CoA <-> 5-Carboxy-2-pentenoyl-CoA + H2O  (cytosol)
   Genes: dex:HWD60_13890

Genes: ftu:FTT_1531, ftu:FTT_0884c, ftu:FTT_1165c, ftq:RO31_0708, frt:F7308_1931, lagg:B0E33_10030, vei:Veis_0353, bcoh:BC6307_11075, tak:Tharo_1291, ftu:FTT_0721c, bapi:BBC0122_000750, dex:HWD60_13890